pentose phosphate pathway (non-oxidative branch) in an organism or community that the file does not name
Subsystem of Generated by homology with MetaCyc database (JunGeng/Microbiota-D3), a genome-scale metabolic model of an organism or community that the file does not name. It holds 4 reactions and 3 genes.

- D-erythrose 4-phosphate + D-xylulose 5-phosphate <=> beta-D-fructofuranose 6-phosphate + D-glyceraldehyde 3-phosphate in the system. transketolase;D-fructose 6-phosphate:D-glyceraldehyde-3-phosphate glycolaldehydetransferase (EC 2.2.1.1), encoded by WP_008121041.1. Rhea 27629; KEGG R01830, R01067.
- Sedoheptulose7-phosphate + D-glyceraldehyde 3-phosphate <=> ribose-5-phosphate + D-xylulose 5-phosphate in the system. transketolase;sedoheptulose-7-phosphate:D-glyceraldehyde-3-phosphate glycoaldehyde transferase (EC 2.2.1.1), encoded by WP_008121041.1. Rhea 10511; KEGG R01641.
- ribose-5-phosphate <=> D-ribulose 5-phosphate in the system. ribose-5-phosphate isomerase;ribose-5-phosphate isomerase A;ribose 5-phosphate isomerase (EC 5.3.1.6), encoded by WP_008117676.1. Rhea 14660; KEGG R01056.
- D-ribulose 5-phosphate <=> D-xylulose 5-phosphate in the system. ribulose-phosphate 3-epimerase;ribulose phosphate 3-epimerase;pentose-5-phosphate 3-epimerase (EC 5.1.3.1), encoded by WP_008119614.1. Rhea 13680; KEGG R01529.